One subsystem of model_spneumoniaeR6 (BioSystemsUM/biomeneco), a genome-scale metabolic model of an organism or community that the file does not name: 17 reactions and 19 genes.

reaction | equation | compartment | EC | gene rule | PMID
AMP+Phosphoenolpyruvate+Orthophosphate=>ATP+Pyruvate+H2O | AMP + Phosphoenolpyruvate + Orthophosphate => H2O + Pyruvate + ATP | inlasmic | 2.7.9.2 | spr0704 | -
Pyruvate+Thiamindiphosphate=>2-(alpha-Hydroxyethyl)thiaminediphosphate+CO2 | Thiamin diphosphate + Pyruvate => 2-(alpha-Hydroxyethyl)thiamine diphosphate + CO2 | inlasmic | 1.2.4.1, 2.2.1.6, 4.1.1.1 | ilvH [spr0402] or ilvB [spr0401] | -
2-(alpha-Hydroxyethyl)thiaminediphosphate+EnzymeN6-(lipoyl)lysine=>[Dihydrolipoyllysine-residueacetyltransferase]S-acetyldihydrolipoyllysine+Thiamindiphosphate | 2-(alpha-Hydroxyethyl)thiamine diphosphate + Enzyme N6-(lipoyl)lysine => Thiamin diphosphate + [Dihydrolipoyllysine-residue acetyltransferase] S-acetyldihydrolipoyllysine | inlasmic | 1.2.4.1 | - | -
Acetyl-CoA+EnzymeN6-(dihydrolipoyl)lysine<=>CoA+[Dihydrolipoyllysine-residueacetyltransferase]S-acetyldihydrolipoyllysine | Enzyme N6-(dihydrolipoyl)lysine + Acetyl-CoA <=> CoA + [Dihydrolipoyllysine-residue acetyltransferase] S-acetyldihydrolipoyllysine | inlasmic | 2.3.1.12 | acoC [spr1049] | -
Pyruvate+Orthophosphate+Oxygen=>Acetylphosphate+Hydrogenperoxide+CO2 | Oxygen + Pyruvate + Orthophosphate => Acetyl phosphate + Hydrogen peroxide + CO2 | inlasmic | 1.2.3.3 | spxB [spr0642] | -
ATP+Acetate<=>ADP+Acetylphosphate | ATP + Acetate <=> Acetyl phosphate + ADP | inlasmic | 2.7.2.1 | ackA [spr1854] | -
Acetylphosphate+H2O=>Acetate+Orthophosphate | H2O + Acetyl phosphate => Orthophosphate + Acetate | inlasmic | 3.6.1.7 | acyP [spr1789] | -
CoA+Acetylphosphate<=>Acetyl-CoA+Orthophosphate | CoA + Acetyl phosphate <=> Acetyl-CoA + Orthophosphate | inlasmic | 2.3.1.8 | pta [spr1007] | -
Acetaldehyde+CoA+NAD+<=>Acetyl-CoA+NADH+H+ | CoA + Acetaldehyde + NAD+ <=> NADH + H+ + Acetyl-CoA | inlasmic | 1.2.1.10 | adhE [spr1837] | -
2Acetyl-CoA=>CoA+Acetoacetyl-CoA | 2 Acetyl-CoA => CoA + Acetoacetyl-CoA | inlasmic | 2.3.1.9 | - | -
ATP+Acetyl-CoA+HCO3-+H+=>ADP+Orthophosphate+Malonyl-CoA | H+ + Acetyl-CoA + ATP + HCO3- => Orthophosphate + ADP + Malonyl-CoA | inlasmic | 6.4.1.2 | accD [spr0386] and accA [spr0387] and spr0388 | -
CoA+Pyruvate=>Acetyl-CoA+Formate | CoA + Pyruvate => Formate + Acetyl-CoA | inlasmic | 2.3.1.54 | pflF [spr0232] or pfl [spr0415] | -
Pyruvate+NADH+H+=>(S)-Lactate+NAD+ | NADH + H+ + Pyruvate => (S)-Lactate + NAD+ | inlasmic | 1.1.1.27 | ldh [spr1100] | -
(S)-lactate+oxygen=>pyruvate+hydrogenperoxide | Oxygen + (S)-Lactate => Pyruvate + Hydrogen peroxide | inlasmic | 1.13.12.4 | lctO [spr0627] | -
H2O+Phosphoenolpyruvate+CO2=>Orthophosphate+Oxaloacetate | H2O + Phosphoenolpyruvate + CO2 => Oxaloacetate + Orthophosphate | inlasmic | 4.1.1.31 | ppc [spr0974] | -
ADP+Phosphoenolpyruvate=>ATP+Pyruvate | Phosphoenolpyruvate + ADP => Pyruvate + ATP | inlasmic | 2.7.1.40 | pykF [spr0797] | -
EnzymeN6-(dihydrolipoyl)lysine+NAD+<=>EnzymeN6-(lipoyl)lysine+NADH+H+ | Enzyme N6-(dihydrolipoyl)lysine + NAD+ <=> NADH + H+ + Enzyme N6-(lipoyl)lysine | inlasmic | 1.8.1.4 | acoL [spr1048] | -

Genes: ackA, acyP, spr0704, ppc, adhE, ilvH, ilvB, acoC, pykF, pta, accD, accA, spr0388, lctO, spxB, pflF, pfl, ldh, acoL

Subsystem: Pyruvate metabolism